SRR9275343.asm1 (Gibbons-Lab/2021_microbiome_course_data): Glycine, serine and threonine metabolism
Organism: an organism or community that the file does not name
6 reactions and 6 genes.
The model file names no subsystems; reactions are grouped by the subsystem or pathway that their identifiers have in BiGG, VMH, KEGG or MetaCyc, so a group may be only a fragment of its pathway.

1. CHOLD3
   Choline + Nicotinamide adenine dinucleotide phosphate => Betaine aldehyde + H+ + Nicotinamide adenine dinucleotide phosphate - reduced  (cytosol)
   Genes: k79_23_73 or k79_63_72

2. Glycine-cleavage complex (GCCa), EC 1.4.4.2
   Glycine + H+ + Lipoylprotein S2X => S Aminomethyldihydrolipoylprotein CH6NS2X + CO2  (cytosol)
   Genes: k79_65_18

3. 2-Oxobutanoate dehydrogenase, cytosolic (OBDHc)
   2-Oxobutanoate + Coenzyme A + Nicotinamide adenine dinucleotide => CO2 + Nicotinamide adenine dinucleotide - reduced + Propanoyl-CoA  (cytosol)
   Genes: k79_36_82

4. SERDA
   L-Serine => 2-aminoprop-2-enoate + H2O + H+  (cytosol)
   Genes: k79_61_168

5. APDH
   2-aminoprop-2-enoate + H2O + H+ => Ammonium + Pyruvate  (cytosol)

6. L-serine ammonia-lyase (SER_AL), EC 4.3.1.15, 4.3.1.17, 4.3.1.19
   L-Serine => H+ + Ammonia + Pyruvate  (cytosol)
   Genes: k79_41_2